Cardiolipin Biosynthesis CL(18:1(9Z)/18:3(9Z,12Z,15Z)/18:3(9Z,12Z,15Z)/20:4(5Z,8Z,11Z,14Z)) (SMP0099468, PW100491)

Organism: Drosophila melanogaster
Category: Metabolite Pathway / Metabolic

Steps:
1. NADH + Dihydroxyacetone phosphate + Hydrogen Ion => NAD + Glycerol 3-phosphate; enzyme: Glycerol-3-phosphate dehydrogenase [NAD(+)], cytoplasmic (Gpdh)
2. Oleoyl-CoA + Glycerol 3-phosphate => Coenzyme A + LPA(18:1(9Z)/0:0); enzyme: BcDNA.GH07066 (mino)
3. LPA(18:1(9Z)/0:0) + alpha-Linolenoyl-CoA => Coenzyme A + PA(18:1(9Z)/18:3(9Z,12Z,15Z)); enzyme: 1-acyl-sn-glycerol-3-phosphate acyltransferase (Agpat1)
4. Transport: PA(18:1(9Z)/18:3(9Z,12Z,15Z)) [Mitochondrial Outer Membrane] => PA(18:1(9Z)/18:3(9Z,12Z,15Z)) [Mitochondrial Inner Membrane]
5. Cytidine triphosphate + PA(18:1(9Z)/18:3(9Z,12Z,15Z)) => CDP-DG(18:1(9Z)/18:3(9Z,12Z,15Z)) + Pyrophosphate; enzyme: Phosphatidate cytidylyltransferase (CdsA-RA); EC 2.7.7.41
6. CDP-DG(18:1(9Z)/18:3(9Z,12Z,15Z)) + Glycerol 3-phosphate => Cytidine monophosphate + PGP(18:1(9Z)/18:3(9Z,12Z,15Z)); enzyme: CDP-diacylglycerol--glycerol-3-phosphate 3-phosphatidyltransferase (PL D); EC 2.7.8.5
7. Water + PGP(18:1(9Z)/18:3(9Z,12Z,15Z)) => PG(18:1(9Z)/18:3(9Z,12Z,15Z)) + Phosphate; enzyme: Phosphatidylglycerophosphatase and protein-tyrosine phosphatase 1 (PTPMT1)
8. PG(18:1(9Z)/18:3(9Z,12Z,15Z)) + CDP-DG(18:3(9Z,12Z,15Z)/20:4(5Z,8Z,11Z,14Z)) => Cytidine monophosphate + CL(18:1(9Z)/18:3(9Z,12Z,15Z)/18:3(9Z,12Z,15Z)/20:4(5Z,8Z,11Z,14Z)); enzyme: Probable cardiolipin synthase (CMP-forming) (CLS)

Linked pathways:
Glycolysis via Dihydroxyacetone phosphate

Proteins:
Phosphatidate cytidylyltransferase (CdsA-RA, B6IDT4); BcDNA.GH07066 (mino, Q9Y137); 1-acyl-sn-glycerol-3-phosphate acyltransferase (Agpat1, Q9VYJ4); Glycerol-3-phosphate dehydrogenase [NAD(+)], cytoplasmic (Gpdh, Q9VML0); CDP-diacylglycerol--glycerol-3-phosphate 3-phosphatidyltransferase (PL D, Q9VE36); Phosphatidylglycerophosphatase and protein-tyrosine phosphatase 1 (PTPMT1, Q9VCI6); Probable cardiolipin synthase (CMP-forming) (CLS, Q9VBN4)

Metabolites:
CDP-DG(18:1(9Z)/18:3(9Z,12Z,15Z)); CDP-DG(18:3(9Z,12Z,15Z)/20:4(5Z,8Z,11Z,14Z)); CL(18:1(9Z)/18:3(9Z,12Z,15Z)/18:3(9Z,12Z,15Z)/20:4(5Z,8Z,11Z,14Z)); Coenzyme A; Cytidine monophosphate; Cytidine triphosphate; Dihydroxyacetone phosphate; Glycerol 3-phosphate; Hydrogen Ion; LPA(18:1(9Z)/0:0); NAD; NADH; Oleoyl-CoA; PA(18:1(9Z)/18:3(9Z,12Z,15Z)); PG(18:1(9Z)/18:3(9Z,12Z,15Z)); PGP(18:1(9Z)/18:3(9Z,12Z,15Z)); Phosphate; Pyrophosphate; Water; alpha-Linolenoyl-CoA

Summary:
Cardiolipin (CL) is an important component of the inner mitochondrial membrane where it constitutes about 20% of the total lipid composition. It is essential for the optimal function of numerous enzymes that are involved in mitochondrial energy metabolism (Wikipedia). Cardiolipin biosynthesis occurs mainly in the mitochondria, but there also exists an alternative synthesis route for CDP-diacylglycerol that takes place in the endoplasmic reticulum. This second route may supplement this pathway. All membrane-localized enzymes are coloured dark green in the image. First, dihydroxyacetone phosphate (or glycerone phosphate) from glycolysis is used by the cytosolic enzyme glycerol-3-phosphate dehydrogenase [NAD(+)] to synthesize sn-glycerol 3-phosphate. Second, the mitochondrial outer membrane enzyme glycerol-3-phosphate acyltransferase esterifies an acyl-group to the sn-1 position of sn-glycerol 3-phosphate to form 1-acyl-sn-glycerol 3-phosphate (lysophosphatidic acid or LPA). Third, the enzyme 1-acyl-sn-glycerol-3-phosphate acyltransferase converts LPA into phosphatidic acid (PA or 1,2-diacyl-sn-glycerol 3-phosphate) by esterifying an acyl-group to the sn-2 position of the glycerol backbone. PA is then transferred to the inner mitochondrial membrane to continue cardiolipin synthesis. Fourth, magnesium-dependent phosphatidate cytidylyltransferase catalyzes the conversion of PA into CDP-diacylglycerol. Fifth, CDP-diacylglycerol--glycerol-3-phosphate 3-phosphatidyltransferase synthesizes phosphatidylglycerophosphate (PGP). Sixth, phosphatidylglycerophosphatase and protein-tyrosine phosphatase dephosphorylates PGP to form phosphatidylglycerol (PG). Last, cardiolipin synthase catalyzes the synthesis of cardiolipin by transferring a phosphatidyl group from a second CDP-diacylglycerol to PG. It requires a divalent metal cation cofactor.

References:
PMID 21676256, PMID 22409430, PMID 21985965, PMID 10731132, PMID 12537568, PMID 12537572